One subsystem of CS_La_W_Cu_mxalafor_bd (mkulyashov/20ZR_CS_GSM_model_mSystems), a genome-scale metabolic model of an organism or community that the file does not name: 3 reactions and 4 genes.
The model file names no subsystems; reactions are grouped by the subsystem or pathway that their identifiers have in BiGG, VMH, KEGG or MetaCyc, so a group may be only a fragment of its pathway.

reaction | equation | compartment | EC | gene rule | PMID
alanine racemase | L-alanine -> D-alanine | cytosol | 5.1.1.1 | MEALZ_2436 | -
d-alanine--d-alanine ligase | ATP + 2 D-alanine -> H+ + ADP + phosphate + D-alanyl-D-alanine | cytosol | - | MEALZ_3598 | -
asparagine synthetase | ATP + ammonia + L-aspartate -> AMP + diphosphate + L-asparagine | cytosol | 6.3.1.1, 6.3.5.4 | MEALZ_1901 or MEALZ_2686 | -

Genes: MEALZ_2436, MEALZ_3598, MEALZ_1901, MEALZ_2686

Subsystem: Alanine and Aspartate Metabolism